UNASSIGNED in an organism or community that the file does not name
Subsystem of Reduced_model_CF_WT_P6_Bio142 (LewisLabUCSD/iCHO3K), a genome-scale metabolic model of an organism or community that the file does not name. It holds 105 reactions and 526 genes.

1. thiosulfate cyanide transsulfurase (TSCTS)
   H+ + thiosulfate + hydrogen cyanide <-> sulfurous acid + thiocyanate  (mitochondrion)
   Genes: Tst

2. Cyanide sulfurtransferase, mitochondrial (CYANSTm), EC 2.8.1.1
   thiosulfate + hydrogen cyanide <-> H+ + sulfite + thiocyanate  (mitochondrion)
   Genes: Tst

3. Pyruvate dehydrogenase (lipoamide) (r0383), EC 1.2.4.1
   pyruvate + H+ + lipoamide c8h15nos2 -> co2 + s-acetyldihydrolipoamide  (mitochondrion)
   Genes: Pdhx and (Pdha1 or LOC100772790) and Pdhb

4. Pyruvate dehydrogenase (dihydrolipoamide acetyltransferase) (r0555), EC 2.3.1.12, 2.3.1.168
   CoA + s-acetyldihydrolipoamide -> acetyl-coa + dihydrolipoamide c8h17nos2  (mitochondrion)
   Genes: Dlat

5. Oxoglutarate dehydrogenase (dihydrolipoamide S-succinyltransferase) (r0556), EC 2.3.1.61
   succinyl-coa + dihydrolipoamide c8h17nos2 <-> CoA + s-succinyldihydrolipoamide  (mitochondrion)
   Genes: Dlst

6. 2-oxoglutarate dehydrogenase E1 component (r0620), EC 1.2.4.2
   lipoamide c8h15nos2 + 3-carboxy-1-hydroxypropyl-thpp <-> thiamine diphosphate + s-succinyldihydrolipoamide  (mitochondrion)
   Genes: Ogdh or Ogdhl or Dhtkd1

7. 2-oxoglutarate dehydrogenase E1 component (r0163), EC 1.2.4.2
   H+ + 2-oxoglutarate + thiamine diphosphate -> co2 + 3-carboxy-1-hydroxypropyl-thpp  (mitochondrion)
   Genes: Ogdh or Ogdhl or Dhtkd1

8. isocitrate dehydrogenase (NAD) (r0425)
   NAD+ + isocitrate <-> H+ + NADH + oxalatosuccinate(3-)  (mitochondrion)
   Genes: Idh3a and Idh3b and Idh3g

9. oxalosuccinate carboxy-lyase (mitochondrial) (r0083), EC 1.1.1.42
   H+ + oxalatosuccinate(3-) <-> 2-oxoglutarate + co2  (mitochondrion)
   Genes: Idh2 or LOC100764431

10. 2-oxoglutarate:[dihydrolipoyllysine-residue succinyltransferase]-lipoyllysine 2-oxidoreductase (decarboxylating, acceptor-succinylating) EC:1.2.4.2 (r0384)
   H+ + 2-oxoglutarate + lipoamide c8h15nos2 -> co2 + s-succinyldihydrolipoamide  (mitochondrion)
   Genes: Ogdh

11. Isocitrate:NADP+ oxidoreductase (decarboxylating) Citrate cycle (TCA cycle) EC:1.1.1.42 (r0423)
   NADP+ + isocitrate <-> H+ + NADPH + oxalatosuccinate(3-)  (mitochondrion)
   Genes: Idh1 or Idh2

12. Citrate oxaloacetate-lyase ((pro-3S)-CH2COO- -->acetate) Citrate cycle (TCA cycle) EC:4.1.3.6 (r1109)
   citrate -> oxaloacetate + acetate  (mitochondrion)
   Genes: Clybl

13. alkaline phosphatase (extracellular) (r0242), EC 3.1.3, 3.1.3.1, 3.1.3.2
   h2o + dihydroxyacetone phosphate <-> phosphate + dihydroxyacetone  (extracellular space)
   Genes: Alpl

14. Glyceraldehyde oxidoreductase (NADP), mitochondrial (r0246), EC 1.1.1.2, 1.1.1.21, 1.1.1.372
   NADP+ + glycerol -> H+ + NADPH + d-glyceraldehyde  (mitochondrion)
   Genes: Akr1a1 or Akr1b1

15. Alcohol dehydrogenase (glycerol), mitochondria (r0393), EC 1.2.1.3
   h2o + NAD+ + d-glyceraldehyde -> 2 H+ + NADH + d-glycerate  (mitochondrion)
   Genes: LOC100757658 or Aldh2 or Aldh1b1 or Aldh9a1 or Aldh7a1

16. ATP:(R)-glycerate 3-phosphotransferase Glycine, serine and threonine metabolism EC:2.7.1.31 (r0340)
   atp c10h12n5o13p3 + d-glycerate -> H+ + adp c10h12n5o10p2 + 3-phospho-d-glycerate  (mitochondrion)
   Genes: Glyctk

17. Aconitate decarboxylase (ACOD)
   co2 + itaconate c5h4o4 <-> H+ + cis-aconitate  (mitochondrion)
   Genes: Acod1

18. 2-Amino-4-hydroxy-6-(erythro-1,2,3-trihydroxypropyl) dihydropteridine triphosphate 7,8-8,9-dihydrolase (AHDTDTDH)
   4 H+ + h2o + 2-amino-4-hydroxy-6-(erythro-1,2,3-trihydroxypropyl)dihydropteridine triphosphate <-> 2,5-diamino-6-(5-triphosphoryl-3,4-trihydroxy-2-oxopentyl)- amino-4-oxopyrimidine  (cytosol)

19. GTP 7,8-8,9-dihydrolase (GTPDHH)
   4 H+ + 2,5-diaminopyrimidine nucleoside triphosphate <-> 2,5-diamino-6-(5-triphosphoryl-3,4-trihydroxy-2-oxopentyl)- amino-4-oxopyrimidine  (cytosol)
   Genes: Ca5a or Ca5b or LOC100752607 or Ca6 or Ca9 or Ca4 or Ca14 or LOC100761433 or Ca8 or Ca7 or Ca13 or Ca1 or Ca12 or Ca3 or Ca2

20. alcohol dehydrogenase (methanol) (ALCD1), EC 1.1.1.244
   NAD+ + methanol <-> H+ + NADH + formaldehyde  (cytosol)
   Genes: LOC100767633 or LOC100756617 or LOC100760081 or LOC100767061 or Adh7 or Adh5 or Adhfe1 or LOC100773005

21. S-(hydroxymethyl)glutathione synthase (r1377)
   reduced glutathione + formaldehyde <-> s-(hydroxymethyl)glutathione(1-)  (cytosol)

22. S-(hydroxymethyl)glutathione dehydrogenase (r1378)
   NAD+ + s-(hydroxymethyl)glutathione(1-) <-> H+ + NADH + s-formylglutathione  (cytosol)
   Genes: Adh5

23. ATPase (ATAx)
   h2o + atp c10h12n5o13p3 -> H+ + adp c10h12n5o10p2 + phosphate  (peroxisome)
   Genes: Atad1

24. catalase A, peroxisomal (CATp), EC 1.11.1.21, 1.11.1.6
   2 hydrogen peroxide -> 2 h2o + o2  (peroxisome)
   Genes: Cat

25. DNA (cytosine-5-)-methyltransferase (DMT), EC 2.1.1.37
   s-adenosyl-l-methionine + dna cytosine <-> s-adenosyl-l-homocysteine + dna 5-methylcytosine + H+  (nucleus)
   Genes: LOC100760192 or LOC100751727

26. flavin reductase (NADPH) (FADRx2), EC 1.5.1.30, 1.5.1.45
   H+ + NADPH + FAD -> NADP+ + FADH2  (cytosol)
   Genes: Blvrb or Blvra

27. NADH:ferricytochrome-b5 oxidoreductase (FCYTOB5OXRr)
   NADH + 2 ferricytochrome b5 -> H+ + NAD+ + 2 ferrocytochrome b5  (endoplasmic reticulum)
   Genes: LOC100773531 or LOC100752211 or LOC100765093

28. NADPH:ferricytochrome-b5 oxidoreductase (FCYTOB5OXRyr)
   NADPH + 2 ferricytochrome b5 -> H+ + NADP+ + 2 ferrocytochrome b5  (endoplasmic reticulum)
   Genes: LOC100760537

29. Ferredoxin:NADP+ Oxidoreductase (HMR_7741)
   H+ + NADP+ + 2 reduced <-> NADPH + 2 oxidized  (mitochondrion)
   Genes: Fdxr

30. Propanoate:CoA Synthase (PCS)
   atp c10h12n5o13p3 + 2 H+ + propionate (n-c3:0) -> diphosphate + propinol adenylate  (cytosol)
   Genes: Acss3 or Acss2 or Acss1

31. Propinol adenylate:CoA ligase (AMP-forming) (r0220)
   CoA + propinol adenylate <-> amp c10h12n5o7p + 2 H+ + propanoyl-coa  (cytosol)
   Genes: Acss2 or Aacs

32. Propanoate:CoA Synthase, mitochondrial (PCSm)
   2 H+ + atp c10h12n5o13p3 + propionate (n-c3:0) -> diphosphate + propinol adenylate  (mitochondrion)
   Genes: Acss3 or Acss2 or Acss1

33. Propinol adenylate:CoA ligase (AMP-forming) (r0221)
   CoA + propinol adenylate <-> 2 H+ + propanoyl-coa + amp c10h12n5o7p  (mitochondrion)
   Genes: Acss2 or Aacs

34. Propanoyl Coenzyme A: (Acceptor) 2, 3-Oxidoreductase (r0683)
   ubiquinone-10 + propanoyl-coa -> ubiquinol-10 + acryloyl-coa(4-)  (mitochondrion)
   Genes: Acadm

35. inorganic triphosphatase (PPA2), EC 3.6.1.25
   h2o + inorganic triphosphate -> H+ + diphosphate + phosphate  (cytosol)

36. inorganic diphosphatase, endoplasmic reticulum (PPAer), EC 3.6.1.1
   h2o + diphosphate -> H+ + 2 phosphate  (endoplasmic reticulum)
   Genes: G6pc2 or G6pc3 or G6pc1

37. inorganic diphosphatase, nuclear (PPAn), EC 3.6.1.1
   h2o + diphosphate -> H+ + 2 phosphate  (nucleus)
   Genes: Lhpp

38. Peroxidase (multiple substrates) (PRDX), EC 1.11.1.21, 1.11.1.6, 1.11.1.7
   hydrogen peroxide + methanol -> 2 h2o + formaldehyde  (cytosol)
   Genes: Prdx6 or Epx

39. R group phosphotase 1 (R_group_phosphotase_1)
   atp c10h12n5o13p3 + CoA + rtotal c -> amp c10h12n5o7p + diphosphate + rtotalcoa c  (cytosol)

40. R group phosphotase 3 (R_group_phosphotase_3)
   atp c10h12n5o13p3 + CoA + r total 3 position -> amp c10h12n5o7p + diphosphate + rtotal3coa c  (cytosol)

41. Succinyl Coenzyme A:Glycine C-Succinyl-Transferase (Decarboxylating) (r0196)
   glycine + succinyl-coa <-> CoA + 2-amino-3-oxoadipate  (mitochondrion)
   Genes: Alas1 or Alas2

42. Succinyl Coenzyme A:Glycine C-Succinyl-Transferase (Decarboxylating) (r0517)
   H+ + 2-amino-3-oxoadipate <-> co2 + 5-amino-4-oxopentanoate  (mitochondrion)
   Genes: Alas1 or Alas2

43. citrate hydro-lyase Citrate cycle (TCA cycle) / Glyoxylate and dicarboxylate metabolism EC:4.2.1.4 (r0317)
   citrate <-> h2o + cis-aconitate(3-); (1z)-prop-1-ene-1,2,3-tricarboxylat  (mitochondrion)
   Genes: Aco2 or Aco1

44. isocitrate hydro-lyase Citrate cycle (TCA cycle) / Glyoxylate and dicarboxylate metabolism EC:4.2.1.3 (r0426)
   isocitrate <-> h2o + cis-aconitate(3-); (1z)-prop-1-ene-1,2,3-tricarboxylat  (mitochondrion)
   Genes: Aco2 or Aco1

45. Lactose 6-phosphate galactohydrolase (r0380)
   h2o + lactose-6p <-> phosphate + lactose c12h22o11  (extracellular space)
   Genes: Glb1

46. 3-methyl-2-oxobutanoate:[dihydrolipoyllysine-residue (2-methylpropanoyl)transferase] lipoyllysine 2-oxidoreductase (decarboxylating, acceptor-2-methylpropanoylating) EC:1.2.4.4 (r0385)
   H+ + lipoamide c8h15nos2 + 3-methyl-2-oxobutanoate -> co2 + s-(2-methylpropanoyl)-dihydrolipoamide  (mitochondrion)
   Genes: Bckdha and Bckdhb and Tmem91

47. Alcohol dehydrogenase (glycerol) (r0392)
   h2o + NAD+ + d-glyceraldehyde -> 2 H+ + NADH + d-glycerate  (cytosol)
   Genes: LOC100757658 or Aldh2 or Aldh1b1 or Aldh9a1 or Aldh7a1

48. Phosphofructokinase (s7p) (r0408)
   atp c10h12n5o13p3 + sedoheptulose 7-phosphate -> H+ + adp c10h12n5o10p2 + sedoheptulose 1,7-bisphosphate(4-)  (cytosol)
   Genes: Pfkp or Pfkl or Pfkm

49. Sedoheptulose 1,7-bisphosphate:D-glyceraldehyde-3-phosphate-lyase (r0407)
   sedoheptulose 1,7-bisphosphate(4-) <-> dihydroxyacetone phosphate + d-erythrose 4-phosphate  (cytosol)
   Genes: Aldoa or Aldob or Aldoc

50. Phosphofructokinase (s7p:UTP) (r0409)
   Uridine 5'-triphosphate + sedoheptulose 7-phosphate -> H+ + udp c9h11n2o12p2 + sedoheptulose 1,7-bisphosphate(4-)  (cytosol)
   Genes: Pfkp or Pfkl or Pfkm

51. Isocitrate:NADP+ oxidoreductase (decarboxylating) Citrate cycle (TCA cycle) EC:1.1.1.42 (r0424)
   isocitrate + NADP+ <-> H+ + NADPH + oxalatosuccinate(3-)  (peroxisome)
   Genes: Idh1 or Idh2

52. oxalosuccinate carboxy-lyase (peroxisomal) (r0084), EC 1.1.1.42
   H+ + oxalatosuccinate(3-) <-> 2-oxoglutarate + co2  (peroxisome)
   Genes: Idh1 or LOC100761102

53. Aldehyde:NADP+ oxidoreductase Phenylalanine metabolism EC:1.2.1.5 (r0548), EC 1.2.1.19
   h2o + NADP+ + phenylacetaldehyde <-> 2 H+ + NADPH + phenylacetic acid  (mitochondrion)
   Genes: Aldh1b1 or Aldh2 or Aldh4a1 or Aldh5a1 or Aldh6a1 or LOC100755596 or LOC100757371 or Aldh1a3

54. Aldehyde dehydrogenase (phenylacetaldehyde, NAD) (r0546), EC 1.2.1.39, 1.2.1.5
   h2o + NAD+ + phenylacetaldehyde <-> 2 H+ + NADH + phenylacetic acid  (mitochondrion)
   Genes: Aldh1a3 or LOC100755596 or LOC100761706 or LOC100768654 or LOC100757658 or LOC100757371 or LOC100768367 or Aldh7a1 or Aldh9a1 or Aldh3b2 or Aldh1a2 or LOC100756470 or Aldh8a1

55. Galactosylglycerol galactohydrolase (r0627), EC 3.2.1.22
   h2o + galactosylglycerol <-> d-galactose + glycerol  (extracellular space)
   Genes: Gla

56. 3,4-Dihydroxymandelaldehyde:NAD+ oxidoreductase Tyrosine metabolism EC:1.2.1.5 (r0752)
   h2o + NAD+ + 3,4-dihydroxymandelaldehyde <-> 2 H+ + NADH + 3,4-dihydroxymandelate  (mitochondrion)
   Genes: Aldh2 or LOC100757371 or Aldh1b1 or LOC100755596 or Aldh1a3

57. 3,4-Dihydroxymandelaldehyde:NADP+ oxidoreductase Tyrosine metabolism EC:1.2.1.5 (r0753)
   h2o + NADP+ + 3,4-dihydroxymandelaldehyde <-> 2 H+ + NADPH + 3,4-dihydroxymandelate  (mitochondrion)
   Genes: LOC100755596 or LOC100757371 or Aldh3b2 or Aldh1a3

58. 3-Methoxy-4-hydroxyphenylacetaldehyde:NAD+ oxidoreductase (r0754), EC 1.2.1.5
   h2o + NAD+ + 3-methoxy-4-hydroxyphenylacetaldehyde <-> 2 H+ + NADH + homovanillate  (mitochondrion)
   Genes: LOC100755596 or LOC100757371 or Aldh3b2 or Aldh1a3

59. 3-Methoxy-4-hydroxyphenylacetaldehyde:NADP+ oxidoreductase Tyrosine metabolism EC:1.2.1.5 (r0755)
   h2o + NADP+ + 3-methoxy-4-hydroxyphenylacetaldehyde <-> 2 H+ + NADPH + homovanillate  (mitochondrion)
   Genes: Aldh2 or LOC100757371 or Aldh1b1 or LOC100755596 or Aldh1a3

60. 3-Methoxy-4-hydroxyphenylglycolaldehyde:NAD+ oxidoreductase Tyrosine metabolism EC:1.2.1.5 (r0756)
   h2o + NAD+ + 3-methoxy-4-hydroxyphenylglycolaldehyde <-> 2 H+ + NADH + 3-methoxy-4-hydroxymandelate  (mitochondrion)
   Genes: Aldh2 or LOC100757371 or Aldh1b1 or LOC100755596 or Aldh1a3

61. 3-Methoxy-4-hydroxyphenylglycolaldehyde:NADP+ oxidoreductase Tyrosine metabolism EC:1.2.1.5 (r0757)
   h2o + NADP+ + 3-methoxy-4-hydroxyphenylglycolaldehyde <-> 2 H+ + NADPH + 3-methoxy-4-hydroxymandelate  (mitochondrion)
   Genes: Aldh2 or LOC100757371 or Aldh1b1 or LOC100755596 or Aldh1a3

62. Formamidopyrimidine nucleoside triphosphate 7,8-8,9-dihydrolase (r0775), EC 3.5.4.16
   h2o + formamidopyrimidine nucleoside triphosphate <-> 5 H+ + formate + 2,5-diaminopyrimidine nucleoside triphosphate  (cytosol)
   Genes: Gch1

63. 3-Hydroxy-2-Methylpropanoyl Coenzyme A Hydrolase (r0779)
   h2o + 3-hydroxyisobutyryl coenzyme a -> CoA + H+ + 3-hydroxy-2-methylpropanoate  (mitochondrion)
   Genes: Hibch

64. Acyl-CoA Oxidase (r1446)
   ubiquinone-10 + butanoyl-coa -> ubiquinol-10 + crotonoyl-coa  (mitochondrion)
   Genes: Acox3 or Acox1

65. RE0383 (RE0383C)
   NADP+ + l-gulonate <-> H+ + NADPH + d-glucuronate  (cytosol)
   Genes: Akr1a1 or Akr1b1

66. NAD(P)H quinone dehydrogenase 1 (TRDR2)
   H+ + NADPH + ubiquinone-10 -> NADP+ + ubiquinol-10  (cytosol)
   Genes: Txnrd1 or Nqo1

67. NAD(P)H quinone dehydrogenase 2 (TRDR3)
   H+ + NADH + ubiquinone-10 -> NAD+ + ubiquinol-10  (cytosol)
   Genes: Txnrd1 or Nqo1

68. 4-methyl-2-oxopentanoate:[dihydrolipoyllysine-residue (2-methylpropanoyl)transferase] lipoyllysine 2-oxidoreductase (decarboxylating, acceptor-2-methylpropanoylating) EC:1.2.4.4 (r0386)
   H+ + lipoamide c8h15nos2 + 4-methyl-2-oxopentanoate -> co2 + s-(3-methylbutanoyl)-dihydrolipoamide  (mitochondrion)
   Genes: Bckdhb and Bckdha and LOC107978331

69. Dihydrolipoyllysine-residue (2-methylpropanoyl)transferase, Isovaleryl-CoA forming (r0656), EC 2.3.1.168
   CoA + s-(3-methylbutanoyl)-dihydrolipoamide -> dihydrolipoamide c8h17nos2 + isovaleryl-coa  (mitochondrion)
   Genes: LOC100759869

70. 2-Oxoadipate:lipoamde 2-oxidoreductase(decarboxylating and acceptor-succinylating) (r0451), EC 1.2.4.2
   H+ + lipoamide c8h15nos2 + 2 oxoadipate c6h6o5 -> co2 + s-glutaryldihydrolipoamide  (mitochondrion)
   Genes: Ogdh or Ogdhl or Dhtkd1

71. Glutaryl-CoA:dihydrolipoamide S-succinyltransferase Lysine degradation EC:2.3.1.61 (r0557)
   CoA + s-glutaryldihydrolipoamide -> dihydrolipoamide c8h17nos2 + glutaryl coenzyme a  (mitochondrion)
   Genes: Dlst

72. (S)-Methylmalonate semialdehyde:NAD+ oxidoreductase (r0642), EC 1.2.1.3
   h2o + NAD+ + 2-methyl-3-oxopropanoate <-> 2 H+ + NADH + methylmalonate  (cytosol)
   Genes: LOC100757658 or Aldh2 or Aldh1b1 or Aldh9a1 or Aldh7a1

73. (S)-Methylmalonate semialdehyde:oxygen oxidoreductase (r0644), EC 1.2.3.1
   h2o + o2 + 2-methyl-3-oxopropanoate -> H+ + hydrogen peroxide + methylmalonate  (cytosol)
   Genes: LOC100765484 or LOC113830655

74. 3-Methyl-2-oxopentanoate:lipoamide oxidoreductase(decarboxylating and acceptor-2-methylpropanoylating) (r0670), EC 1.2.4.4
   H+ + lipoamide c8h15nos2 + (s)-3-methyl-2-oxopentanoate -> co2 + s-(2-methylbutanoyl)-dihydrolipoamide  (mitochondrion)
   Genes: Bckdhb and Bckdha and LOC107978331

75. Dihydrolipoyllysine-residue (2-methylpropanoyl)transferase, 2-Methylbutanoyl-CoA forming (r0604), EC 2.3.1.168
   CoA + s-(2-methylbutanoyl)-dihydrolipoamide -> dihydrolipoamide c8h17nos2 + 2-methylbutanoyl-coa  (mitochondrion)
   Genes: LOC100759869

76. Spontaneous reaction (r0795)
   h2o + hydroxidodioxidosulfidosulfate(1-) -> 2 H+ + sulfate + hydrosulfide  (cytosol)

77. [Pyruvate Dehydrogenase (Lipoamide)]-Phosphate Phosphohydrolase (HMR_9516)
   h2o + [pyruvate dehydrogenase (acetyl-transferring)] phosphate -> phosphate + [pyruvate dehydrogenase (acetyl-transferring)]  (cytosol)
   Genes: Pdp1 or Pdp2

78. ATP:[Pyruvate Dehydrogenase (Lipoamide)] Phosphotransferase (HMR_9517)
   atp c10h12n5o13p3 + [pyruvate dehydrogenase (acetyl-transferring)] -> H+ + adp c10h12n5o10p2 + [pyruvate dehydrogenase (acetyl-transferring)] phosphate  (cytosol)
   Genes: Pdk4 or Pdk2 or Pdk3 or Pdk1

79. Non-Specific Serine/Threonine Protein Kinase (HMR_9577)
   atp c10h12n5o13p3 + protein -> adp c10h12n5o10p2 + phosphoprotein  (cytosol)
   Genes: Camkk1 or Prkar2b or Map3k14 or Map3k9 or Cdkl3 or Mark4 or Cdkl5 or Camk1g or Dyrk4 or Map4k3 or Clk1 or Prkch or Vrk2 or Map2k3 or Dapk2 or Trio or Mapk9 or Eif2ak2 or Cdk14 or Camk2b or Riok2 or Cdk17 or Wnk1 or Hipk2 or Pkn2 or Map2k4 or Slk or Prkcq or Cdk13 or LOC100756860 or Rock1 or Mast4 or Mapk6 or Tesk2 or Csnk2a2 or Map4k4 or LOC100773612 or Myo3b or Prkaca or Rps6ka6 or Speg or Mark2 or Stk10 or Map3k13 or Nuak1 or Mark3 or Map2k7 or Pak3 or Araf or Mok or Stk17b or Ulk2 or Map3k4 or Mast2 or Eif2ak1 or Nlk or Aurka or Mapkapk5 or Irak3 or Map3k20 or Trpm7 or Map3k1 or LOC100757928 or Srpk1 or Cdc7 or Mast3 or Mknk2 or Mapk1 or Cdkl1 or Vrk1 or Rps6ka5 or Sgk2 or Stk4 or Csnk2a1 or Pak5 or Riok3 or Pim2 or Cdk16 or Stk24 or Mapk3 or Sgk3 or Ripk2 or Ikbkb or Stk3 or Map4k1 or Dmpk or Vrk3 or Aurkc or Dyrk1b or Akt2 or Prkd2 or Mast1 or Cdk6 or Prkag2 or Limk1 or Tgfbr1 or Tesk1 or Mapk8 or Bmpr1a or Map3k8 or Prkar1a or LOC100771767 or LOC100754361 or Hipk3 or Camkk2 or Mak or Mapk14 or Stk38 or Cilk1 or Prpf4b or Ttk or Cert1 or Clk4 or Csnk1a1 or Prkar2a or Mapkapk3 or Acvr2b or Nek4 or Acvr1 or Stk16 or Pask or Stk25 or Prkd3 or Aak1 or Mark1 or Akt3 or Cdk18 or Nek2 or Rps6ka1 or Stk11 or Sgk1 or Trpm6 or Nek6 or Nek9 or Mastl or Acvr2a or Cit or Pkn1 or Cdk2 or Acvr1c or Riok1 or Gtf2f1 or Stk35 or Wnk4 or Prkcg or Map2k2 or Dyrk2 or Pkmyt1 or Eif2ak4 or Ripk3 or Prkcsh or Stk33 or Pak4 or Map3k10 or Pnck or Lats1 or Prkab2 or Raf1 or Prkaa1 or Cdk8 or Dstyk or Dclk1 or Csnk1g2 or Cdk7 or Irak2 or Camk1 or Rock2 or Ern2 or Stk26 or Taok3 or Srpk2 or Map3k7 or Amhr2 or Acvr1b or Nek3 or Rps6kc1 or Cdk9 or Prpf4 or Ripk1 or Nek1 or Map2k5 or LOC100758984 or Cdk15 or LOC100774629 or Cdkl2 or Acvrl1 or Map3k12 or Tssk4 or Pdpk1 or Mink1 or Csnk1d or Mapk4 or Hunk or Akt1 or Plk4 or Map3k6 or Prkacb or Ikbke or Dyrk3 or Map3k21 or Cdc42bpa or Plk2 or Mylk4 or Tlk2 or Cask or Taf1 or Camk2g or Pak1 or LOC100754226 or Chek1 or Taok2 or Lats2 or Csnk1g3 or Nek7 or Uhmk1 or Camk4 or Stk32b or Prkca or Lrrk1 or Tnik or Cdk19 or Cdk20 or Mapk13 or LOC100754771 or Smg1 or Dyrk1a or Braf or Pink1 or Pskh1 or LOC100757073 or LOC100757365 or Pkn3 or Taok1 or Sik3 or Nek8 or Rps6ka4 or Prkaa2 or Tssk3 or Mapkapk2 or Hipk1 or Stk36 or Tgfbr2 or Nuak2 or Prkci or Snrk or Prkcd or Cdk5 or Fastk or Wnk2 or Melk or Stk32c or Ilk or Wee1 or Mapk7 or Prkcb or Plk1 or Cdk12 or Dapk3 or Ulk4 or Map4k2 or Pbk or Mlkl or Stk32a or Bub1 or Map3k2 or Sik2 or Cdk1 or Dclk2 or Prkce or Cdc42bpg or Eif2ak3 or Mos or Map3k11 or Plk3 or Brsk2 or Atr or Rps6kb2 or Clk2 or Ulk1 or Rps6ka3 or Ern1 or Gak or Aurkb or Clk3 or Pak2 or Map3k15 or Mapk15 or Aatk or Limk2 or Camk1d or Ripk4 or LOC100770091 or Chek2 or Prkx or Irak1 or Prkd1 or Srpk3 or Cdk10 or Mapk11 or Bcr or Mapk12 or Prkar1b or Sbk1 or Stk31 or Pik3r4 or Wnk3 or Dapk1 or Nek5 or Map3k5 or Irak4 or Pim3 or Tlk1 or Stk39 or Cdc42bpb or Map3k3 or Bmpr2 or Stk19 or Csnk2b or Cdkl4 or Tssk2 or Stk38l or Tssk1b or Chuk or LOC100766643 or Wee2 or LOC100773089 or Cdk3

80. Phosphoprotein Phosphohydrolase (HMR_9578)
   h2o + phosphoprotein -> phosphate + protein  (cytosol)
   Genes: LOC100761879 or Phlpp2 or Ctdp1 or Ppp2r3a or Ppp2r2c or LOC100760949 or Dusp12 or Phlpp1 or Ssh1 or Ppef1 or Ppm1f or Cdkn3 or Ppm1a or Ppp2cb or Ppp3cb or Ptpmt1 or Dusp16 or Epm2a or Dusp22 or Ppm1g or Ppp6c or Ppp1r3c or Dusp1 or Dusp4 or Ppp3cc or Rpap2 or Styxl1 or Dusp9 or Ppp1r1b or Ilkap or Dusp26 or Ppp1r1a or Ppp2r1b or Ppm1b or Dusp5 or LOC100752571 or Dusp6 or Ssh2 or Dusp10 or Dusp11 or Ctdsp1 or Ctdspl or Dusp15 or Ppp4c or Ppp1r3a or Ppp2r2b or Dusp2 or Dusp23 or Dusp14 or Dusp19 or Ppm1k or Dusp7 or Ppm1m or Ublcp1 or Dusp18 or Ppm1d or Ppp1ca or Ssh3 or Ppm1e or Ctdsp2 or Ppp1r2 or Dusp8 or Dusp28 or Dusp29 or LOC100755361 or Styxl2 or Ppp1cb or Ppp3r1 or Ppp2r2a or Pgam5

81. NADH:Ferricytochrome-B5 Oxidoreductase (r0023)
   NADH + 2 ferricytochrome b5 -> H+ + NAD+ + 2 ferrocytochrome b5  (cytosol)
   Genes: LOC100773531 or LOC100752211 or LOC100765093

82. Steroyl Coenzyme A, Hydrogen-Donor:Oxygen Oxidoreductase Polyunsaturated Fatty Acid Biosynthesis (r0510)
   2 H+ + o2 + palmitoyl-coa (n-c16:0coa) + 2 ferrocytochrome b5 -> 2 h2o + hexadec-2-enoyl-CoA + 2 ferricytochrome b5  (cytosol)
   Genes: LOC100750890 or Scd5

83. Acetyl adenylate:CoA ligase (AMP-forming) Pyruvate metabolism EC:6.2.1.1 (r0068)
   CoA + acetyl adenylate -> amp c10h12n5o7p + H+ + acetyl-coa  (cytosol)
   Genes: Acss2 or Acss1

84. sialate O-acetyltransferase (SIAOACET)
   H+ + acetyl-coa + n-acetylneuraminate -> CoA + n-acetyl-7-o-acetylneuraminate  (cytosol)
   Genes: Casd1

85. N-Acyl-O-Acetylneuraminate O-Acetylesterase (SIAACTE)
   h2o + n-acetyl-7-o-acetylneuraminate -> 2 H+ + acetate + n-acetylneuraminate  (cytosol)
   Genes: Siae

86. Acetate:CoA ligase (AMP-forming) Pyruvate metabolism EC:6.2.1.1 (r0097)
   atp c10h12n5o13p3 + H+ + acetate -> diphosphate + acetyl adenylate  (cytosol)
   Genes: Acss2 or Acss1

87. EC:2.3.1.26 (r1164)
   chsterol c + palmitoyl-coa (n-c16:0coa) -> CoA + cholesterol-ester-palm  (endoplasmic reticulum)
   Genes: Soat1 or Soat2

88. EC:3.1.1.13 (r1172)
   h2o + cholesterol-ester-palm -> H+ + chsterol c + hexadecanoate (n-c16:0)  (endoplasmic reticulum)
   Genes: Lipa or Cel

89. EC:2.3.1.26 (r1165)
   chsterol c + trans-hexadec-2-enoyl-coa -> CoA + cholesterol-ester-palmn  (endoplasmic reticulum)
   Genes: Soat1 or Soat2

90. EC:3.1.1.13 (r1174)
   h2o + cholesterol-ester-palmn -> H+ + chsterol c + hexadecenoate (n-c16:1)  (endoplasmic reticulum)
   Genes: Lipa or Cel or Soat1 or Soat2

91. Sterol O-Acyltransferase (r1166)
   chsterol c + stearoyl-coa (n-c18:0coa) -> CoA + cholest-5-en-3beta-yl octadecanoate  (endoplasmic reticulum)
   Genes: Soat1 or Soat2

92. Sterol Esterase (r1175)
   h2o + cholest-5-en-3beta-yl octadecanoate -> H+ + chsterol c + octadecanoate (n-c18:0)  (endoplasmic reticulum)
   Genes: Lipa or Cel

93. EC:2.3.1.26 (r1167)
   chsterol c + octadecenoyl-coa (n-c18:1coa) -> CoA + cholesterol-ester-ol  (endoplasmic reticulum)
   Genes: Soat1 or Soat2

94. EC:3.1.1.13 (r1177)
   h2o + cholesterol-ester-ol -> H+ + chsterol c + octadecenoate (n-c18:1)  (endoplasmic reticulum)
   Genes: Soat1 or Soat2 or Lipa or Cel

95. EC:2.3.1.26 (r1168)
   chsterol c + linoleic coenzyme a -> CoA + Cholesteryl linoleate  (endoplasmic reticulum)
   Genes: Soat1 or Soat2

96. EC:3.1.1.13 (r1179)
   h2o + Cholesteryl linoleate -> H+ + chsterol c + Linoleic Acid  (endoplasmic reticulum)
   Genes: Soat1 or Soat2 or Lipa or Cel

97. EC:2.3.1.26 (r1169)
   chsterol c + gamma-linolenoyl-coa -> CoA + cholesterol-ester-ala  (endoplasmic reticulum)
   Genes: Soat1 or Soat2

98. EC:3.1.1.13 (r1181)
   h2o + cholesterol-ester-ala -> H+ + chsterol c + alpha-linolenic acid, c18:3, n-3  (endoplasmic reticulum)
   Genes: Soat1 or Soat2 or Lipa or Cel

99. EC:2.3.1.26 (r1170)
   chsterol c + gamma-linolenoyl-coa -> CoA + cholesterol-ester-gla  (endoplasmic reticulum)
   Genes: Soat1 or Soat2

100. EC:3.1.1.13 (r1182)
   h2o + cholesterol-ester-gla -> H+ + chsterol c + gamma-linolenic acid  (endoplasmic reticulum)
   Genes: Soat1 or Soat2 or Lipa or Cel

101. EC:2.3.1.26 (r1171)
   chsterol c + c20:4-coa -> CoA + cholesteryl arachidonate, cholesterol-ester (20:4, delta 5,8,11,14)  (endoplasmic reticulum)
   Genes: Soat1 or Soat2

102. EC:3.1.1.13 (r1183)
   h2o + cholesteryl arachidonate, cholesterol-ester (20:4, delta 5,8,11,14) -> H+ + chsterol c + arachidonic acid  (endoplasmic reticulum)
   Genes: Soat1 or Soat2 or Lipa or Cel

103. EC:2.3.1.26 (SOAT3)
   chsterol c + 9-octadecenoyl-coa; cis-9-octadecenoyl-coa -> CoA + cholesterol-ester-ol  (endoplasmic reticulum)
   Genes: Soat1 or Soat2

104. 2-Deoxyuridine 5-Diphosphate:Oxidized-Thioredoxin 2-Oxidoreductase (r1431)
   h2o + dadp c10h12n5o9p2 + oxidized thioredoxin -> adp c10h12n5o10p2 + reduced thioredoxin  (mitochondrion)
   Genes: Rrm2b and Rrm1 and Rrm2

105. NADPH:Oxidized-Thioredoxin Oxidoreductase (r1433)
   NADP+ + reduced thioredoxin -> H+ + NADPH + oxidized thioredoxin  (mitochondrion)
   Genes: Txnrd2 or Txnrd1